One subsystem of AGORA2 Helicobacter pylori GAM210Bi, a genome-scale metabolic model of Helicobacter pylori GAM210Bi, version 2.01: 19 reactions and 11 genes.
Reactions are grouped by the subsystem they have in other AGORA2 strains.

reaction | equation | compartment | EC | gene rule | PMID
alcophosphamide:NAD+ oxidoreductase | Aldophosphamide + H+ + NADH ⇌ Alcophosphamide + NAD+ | cytoplasm | - | HMPREF1404_RS09695 or HMPREF1404_RS06035 | -
2-carboxybenzaldehyde dehydrogenase | H2O + NAD+ + o-Formylbenzoic acid ⇌ 2 H+ + NADH + Phthalate | cytoplasm | - | WP_001940450.1 or HMPREF1404_RS04860 | -
cis-3-Chloro-2-propene-1-ol:NAD+ oxidoreductase | cis-3-Chloro-2-propene-1-ol + NAD+ ⇌ cis-3-Chloroallyl aldehyde + H+ + NADH | cytoplasm | - | HMPREF1404_RS09695 or HMPREF1404_RS06035 | -
5-deoxy-5-fluorocytidine aminohydrolase | 5-Deoxy-5-fluorocytidine + H2O + H+ ⇌ 5-Deoxy-5-fluorouridine + Ammonium | cytoplasm | - | HMPREF1404_RS09355 | -
formaldehyde:NAD+ oxidoreductase (mycothiol-formylating) | formaldehyde + Mycothiol + NAD+ ⇌ H+ + NADH + S-Formylmycothiol | cytoplasm | - | WP_001940450.1 or HMPREF1404_RS04860 | -
5-fluorouridine monophosphate:diphosphate phospho-alpha-D-ribosyl-transferase | 5-Fluorouracil + H+ + 5-Phospho-alpha-D-ribose 1-diphosphate ⇌ 5-Fluorouridine monophosphate + Diphosphate | cytoplasm | - | WP_025453957.1 | -
ATP:guanidinoethyyl-methyl-phosphate phosphotransferase | ATP + Guanidinoethyl methyl phosphate ⇌ ADP + H+ + N-Phosphoguanidinoethyl methyl phosphate | cytoplasm | - | HMPREF1404_RS04775 | -
Trichloroethanol:NAD+ Oxidoreductase | Chloral Hydrate + H+ + NADH → Trichloroethanol + H2O + NAD+ | cytoplasm | 1.1.1.1 | HMPREF1404_RS06035 or HMPREF1404_RS09695 | -
4-Hydroxymethylsalicylaldehyde: NAD+ Oxidoreductase | 2-Hydroxy-4-hydroxymethyl-benzaldehyde + H2O + NAD+ ⇌ 4-Hydroxymethylsalicylate + 2 H+ + NADH | cytoplasm | - | HMPREF1404_RS04860 or WP_001940450.1 | -
1-Hydroxy-2-naphthaldehyde: NAD+ Oxidoreductase | 1-Hydroxy-2-naphthaldehyde + H2O + NAD+ ⇌ 1-Hydroxy-2-naphthoate + 2 H+ + NADH | cytoplasm | - | HMPREF1404_RS04860 or WP_001940450.1 | -
4-hydroxy-5-phenyltetrahydro-1,3-oxazin-2-one:NAD+ oxidoreductase | 4-Hydroxy-5-phenyltetrahydro-1,3-oxazin-2-one + NAD+ ⇌ 5-Phenyl-1,3-oxazinane-2,4-dione + H+ + NADH | cytoplasm | - | HMPREF1404_RS06035 or HMPREF1404_RS09695 | -
ATP:5-methyldeoxycytidine-5-phosphate phosphotransferase | ATP + Deoxy-5-methylcytidylate ⇌ 5-Methyldeoxycytidine diphosphate + ADP | cytoplasm | - | WP_001148063.1 | -
3-Methylsalicylaldehyde: NAD+ Oxidoreductase | H2O + 2-Hydroxy-3-methylbenzaldehyde + NAD+ ⇌ 3-Methylsalicylate + 2 H+ + NADH | cytoplasm | - | HMPREF1404_RS04860 or WP_001940450.1 | -
1-Naphthaldehyde: NAD+ Oxidoreductase | 1-Naphthaldehyde + H2O + NAD+ ⇌ alpha-Naphthoic acid + 2 H+ + NADH | cytoplasm | - | WP_001940450.1 or HMPREF1404_RS04860 | -
2-Naphthaldehyde: NAD+ Oxidoreductase | 2-Naphthaldehyde + H2O + NAD+ ⇌ beta-Naphthoic acid + 2 H+ + NADH | cytoplasm | - | WP_001940450.1 or HMPREF1404_RS04860 | -
2-phenyl-1,3-propanediol monocarbamate:NAD+ oxidoreductase | 2-Phenyl-1,3-propanediol monocarbamate + NAD+ ⇌ 3-Carbamoyl-2-phenylpropionaldehyde + H+ + NADH | cytoplasm | - | HMPREF1404_RS06035 or HMPREF1404_RS09695 | -
trans-3-Chloro-2-propene-1-ol:NAD+ oxidoreductase | NAD+ + trans-3-Chloro-2-propene-1-ol ⇌ H+ + NADH + trans-3-Chloroallyl aldehyde | cytoplasm | - | HMPREF1404_RS06035 or HMPREF1404_RS09695 | -
6-thioinosine 5-monophosphate:NAD+ oxidoreductase | 6-Thioinosine 5-monophosphate + H2O + NAD+ ⇌ 6-Thioxanthine 5-monophosphate + H+ + NADH | cytoplasm | - | WP_001221693.1 | -
ATP:viomycin O-phosphotransferase | ATP + Viomycin ⇌ ADP + H+ + O-Phosphoviomycin | cytoplasm | - | WP_001279211.1 or HMPREF1404_RS05840 | -

Subsystem: Xenobiotics metabolism